A KEGG organism pathway
Organism: Alteromonas mediterranea U4 (Prokaryotes > Bacteria > other Gammaproteobacteria > Alteromonas)
Derived from the reference map by orthology, which does not show that the pathway is active here.

Reactions:
  L-Tryptophan => L-Formylkynurenine. L-Tryptophan + Oxygen <=> L-Formylkynurenine (R00678, EC 1.13.11.11). Catalysed by tryptophan 2,3-dioxygenase: I607_05370.
  3-Hydroxy-L-kynurenine => 3-Hydroxyanthranilate. 3-Hydroxy-L-kynurenine + H2O <=> 3-Hydroxyanthranilate + L-Alanine (R02668, EC 3.7.1.3). Catalysed by kynureninase: I607_07770.
  3-Hydroxyanthranilate => Cinnavalininate. 2 3-Hydroxyanthranilate + 4 Oxygen <=> Cinnavalininate + 2 Superoxide + 2 Hydrogen peroxide + 2 H+ (R02670, EC 1.11.1.21, 1.11.1.6). Catalysed by catalase: I607_02330, I607_11865; catalase-peroxidase: I607_15865, I607_16430.
  Indole-3-acetaldehyde => Indole-3-acetate. Indole-3-acetaldehyde + NAD+ + H2O <=> Indole-3-acetate + NADH + H+ (R02678, EC 1.2.1.3). Catalysed by aldehyde dehydrogenase (NAD+): I607_02635.
  (Indol-3-yl)acetamide => Indole-3-acetate. (Indol-3-yl)acetamide + H2O <=> Indole-3-acetate + Ammonia (R03096, EC 3.5.1.4). Catalysed by amidase: I607_07375, I607_18385.
  L-Formylkynurenine => Formylanthranilate. L-Formylkynurenine + H2O <=> Formylanthranilate + L-Alanine (R03936, EC 3.7.1.3). Catalysed by kynureninase: I607_07770.
  L-Kynurenine => Anthranilate. L-Kynurenine + H2O <=> Anthranilate + L-Alanine (R00987, EC 3.7.1.3). Catalysed by kynureninase: I607_07770.
  2-Oxoadipate => Glutaryl-CoA. 2-Oxoadipate + CoA + NAD+ <=> Glutaryl-CoA + CO2 + NADH + H+ (R01933, EC 1.2.1.-). Catalysed by dihydrolipoyl dehydrogenase: I607_09870, I607_14280; 2-oxoglutarate dehydrogenase E2 component (dihydrolipoamide succinyltransferase): I607_09150.
  Crotonoyl-CoA => (S)-3-Hydroxybutanoyl-CoA. (S)-3-Hydroxybutanoyl-CoA <=> Crotonoyl-CoA + H2O (R03026, EC 4.2.1.17). Catalysed by 3-hydroxyacyl-CoA dehydrogenase / enoyl-CoA hydratase / 3-hydroxybutyryl-CoA epimerase: fadJ (I607_05950).
  (S)-3-Hydroxybutanoyl-CoA => Acetoacetyl-CoA. (S)-3-Hydroxybutanoyl-CoA + NAD+ <=> Acetoacetyl-CoA + NADH + H+ (R01975, EC 1.1.1.35). Catalysed by 3-hydroxyacyl-CoA dehydrogenase / enoyl-CoA hydratase / 3-hydroxybutyryl-CoA epimerase: fadJ.
  Acetoacetyl-CoA => Acetyl-CoA. 2 Acetyl-CoA <=> CoA + Acetoacetyl-CoA (R00238, EC 2.3.1.9). Catalysed by acetyl-CoA C-acetyltransferase: I607_07760.
  5-Hydroxyindoleacetaldehyde => 5-Hydroxyindoleacetate. 5-Hydroxyindoleacetaldehyde + NAD+ + H2O <=> 5-Hydroxyindoleacetate + H+ + NADH (R04903, EC 1.2.1.3). Catalysed by aldehyde dehydrogenase (NAD+): I607_02635.

This pathway is Tryptophan metabolism - Alteromonas mediterranea U4.
KEGG pathway amal00380
Class: Metabolism > Amino acid metabolism
